filtered-Reactions.tbl (DriesClose/Validation-PaRMMoSaHN): reductive glycine pathway of autotrophic CO2 fixation
Organism: an organism or community that the file does not name
4 reactions and 4 genes.

reaction | equation | compartment | EC | gene rule | PMID
rxn00225_c0: ATP:acetate phosphotransferase | ATP + Acetate <-> ADP + Acetylphosphate | cytosol | 2.7.2.1 | KDHFCO_11885 or KDHFCO_11890 | -
rxn00690_c0: Formate:tetrahydrofolate ligase (ADP-forming) | ATP + Formate + Tetrahydrofolate -> Phosphate + ADP + 10-Formyltetrahydrofolate | cytosol | 6.3.4.3 | KDHFCO_08270 | -
rxn01211_c0: 5,10-Methenyltetrahydrofolate 5-hydrolase(decyclizing) | H2O + 5-10-Methenyltetrahydrofolate <-> H+ + 10-Formyltetrahydrofolate | cytosol | 3.5.4.9 | KDHFCO_08795 | -
rxn00907_c0: 5,10-methylenetetrahydrofolate:NADP+ oxidoreductase | NADP + 5-10-Methylenetetrahydrofolate <-> NADPH + 5-10-Methenyltetrahydrofolate | cytosol | 1.5.1.5 | KDHFCO_08795 | -